One subsystem of Rhizobium_leguminosarum_bv._viciae_3841_SEED_model (yw595/SEED), a genome-scale metabolic model of Rhizobium johnstonii 3841: 3 reactions and 7 genes.

reaction | equation | compartment | EC | gene rule | PMID
Acetyl-CoA:acetyl-CoA C-acetyltransferase | 2 Acetyl-CoA <-> CoA + Acetoacetyl-CoA | cytosol | 2.3.1.9 | (peg.4760) or (peg.5379) or (peg.6076) or (peg.633) or (peg.6796) | -
4-Hydroxy-2-oxoglutarate glyoxylate-lyase | 4-Hydroxy-2-oxoglutarate <-> Pyruvate + Glyoxalate | cytosol | 4.1.3.16 | peg.4299 | -
L-Malate glyoxylate-lyase (CoA-acetylating) | H2O + Acetyl-CoA + Glyoxalate -> CoA + H+ + L-Malate | cytosol | 4.1.3.2 | peg.66 | -

Subsystem: Glyoxylate bypass